Glycine and Serine Metabolism in Oceanobacillus caeni HM6
Subsystem of EMBL GEMs Oceanobacillus caeni HM6, a genome-scale metabolic model of Oceanobacillus caeni HM6. It holds 9 reactions and 11 genes.
The model file names no subsystems; reactions are grouped by the subsystem or pathway that their identifiers have in BiGG, VMH, KEGG or MetaCyc, so a group may be only a fragment of its pathway.

reaction | equation | compartment | EC | gene rule | PMID
D-serine dehydrogenase | NADP+ + D-Serine <-> 2-Aminomalonate semialdehyde + H+ + NADPH | cytosol | - | WP_047184520.1 | -
L-serine dehydrogenase | NADP+ + L-Serine <-> 2-Aminomalonate semialdehyde + H+ + NADPH | cytosol | 1.1.1.276 | WP_047184520.1 or WP_047185744.1 | -
Glycerate kinase | ATP + (R)-Glycerate -> D-Glycerate 2-phosphate + ADP + H+ | cytosol | 2.7.1.31 | WP_060668187.1 | -
Phosphoglycerate dehydrogenase | 3-Phospho-D-glycerate + NAD+ -> 3-Phosphohydroxypyruvate + H+ + NADH | cytosol | 1.1.1.95 | WP_047184823.1 or WP_060667704.1 or WP_060668612.1 | -
Phosphoserine transaminase | 3-Phosphohydroxypyruvate + L-Glutamate -> 2-Oxoglutarate + O-Phospho-L-serine | cytosol | 2.6.1.52 | WP_047186822.1 | -
Phosphoserine phosphatase (L-serine) | H2O + O-Phospho-L-serine -> Phosphate + L-Serine | cytosol | 3.1.3.3 | WP_047183673.1 | -
Glycine hydroxymethyltransferase, reversible | L-Serine + 5,6,7,8-Tetrahydrofolate <-> Glycine + H2O + 5,10-Methylenetetrahydrofolate | cytosol | 2.1.2.1 | WP_060668173.1 | -
Glycine C-acetyltransferase | Acetyl-CoA + Glycine <-> L-2-Amino-3-oxobutanoate + CoA | cytosol | 2.3.1.37 | WP_060668625.1 | -
L-serine deaminase | L-Serine -> Ammonium + Pyruvate | cytosol | 4.3.1.19 | WP_047184815.1 | -